# Citrate cycle (TCA cycle) - Arthrobacter sp. UKPF54-2
KEGG pathway artu00020
Organism: Arthrobacter sp. UKPF54-2 (Prokaryotes > Bacteria > Actinomycetota > Arthrobacter)
Projected from a reference pathway through KEGG orthologs, so not all of it need apply to this organism.
Only part of this genome's gene assignments is listed here.
Class: Metabolism > Carbohydrate metabolism

## Citrate cycle, second carbon oxidation, 2-oxoglutarate => oxaloacetate (module M00011, complete in this genome)
(1) 2-Oxoglutarate + Enzyme N6-(lipoyl)lysine => [Dihydrolipoyllysine-residue succinyltransferase] S-succinyldihydrolipoyllysine. 2-Oxoglutarate + Thiamin diphosphate <=> 3-Carboxy-1-hydroxypropyl-ThPP + CO2 (R00621, EC 1.2.4.2). Catalysed by multifunctional 2-oxoglutarate metabolism enzyme: E7Y32_10980. Then: 3-Carboxy-1-hydroxypropyl-ThPP + Enzyme N6-(lipoyl)lysine <=> [Dihydrolipoyllysine-residue succinyltransferase] S-succinyldihydrolipoyllysine + Thiamin diphosphate (R03316, EC 1.2.4.2). Catalysed by multifunctional 2-oxoglutarate metabolism enzyme: E7Y32_10980. Alternatively: 2-Oxoglutarate + Enzyme N6-(lipoyl)lysine <=> [Dihydrolipoyllysine-residue succinyltransferase] S-succinyldihydrolipoyllysine + CO2 (R01700, EC 1.2.4.2). Catalysed by multifunctional 2-oxoglutarate metabolism enzyme: E7Y32_10980.
(2) [Dihydrolipoyllysine-residue succinyltransferase] S-succinyldihydrolipoyllysine <=> Succinyl-CoA + Enzyme N6-(dihydrolipoyl)lysine. Succinyl-CoA + Enzyme N6-(dihydrolipoyl)lysine <=> CoA + [Dihydrolipoyllysine-residue succinyltransferase] S-succinyldihydrolipoyllysine (R02570, EC 2.3.1.61). Catalysed by multifunctional 2-oxoglutarate metabolism enzyme: E7Y32_10980.
(3) Enzyme N6-(dihydrolipoyl)lysine <=> Enzyme N6-(lipoyl)lysine. Enzyme N6-(dihydrolipoyl)lysine + NAD+ <=> Enzyme N6-(lipoyl)lysine + NADH + H+ (R07618, EC 1.8.1.4). Catalysed by dihydrolipoyl dehydrogenase: lpdA (E7Y32_15005).
(4) Succinyl-CoA <=> Succinate. ATP + Succinate + CoA <=> ADP + Orthophosphate + Succinyl-CoA (R00405, EC 6.2.1.5). Catalysed by succinyl-CoA synthetase alpha subunit: sucD (E7Y32_02080); succinyl-CoA synthetase beta subunit: sucC (E7Y32_02085).
(5) Succinate <=> Fumarate. Quinone + Succinate <=> Hydroquinone + Fumarate (R02164, EC 1.3.5.1). Catalysed by succinate dehydrogenase iron-sulfur subunit: E7Y32_01225; succinate dehydrogenase cytochrome b subunit: sdhC (E7Y32_01210).
(6) Fumarate <=> (S)-Malate. Reaction R01082.
(7) (S)-Malate => Oxaloacetate. Reaction R00342 or R00361.

## Pyruvate oxidation, pyruvate => acetyl-CoA (module M00307, complete in this genome)
(1) Pyruvate + Thiamin diphosphate => 2-(alpha-Hydroxyethyl)thiamine diphosphate. Pyruvate + Thiamin diphosphate <=> 2-(alpha-Hydroxyethyl)thiamine diphosphate + CO2 (R00014, EC 1.2.4.1). Catalysed by pyruvate dehydrogenase E1 component subunit alpha: pdhA (E7Y32_03635); pyruvate dehydrogenase E1 component subunit beta: E7Y32_03640; pyruvate dehydrogenase E1 component: aceE (E7Y32_11985).
(2) 2-(alpha-Hydroxyethyl)thiamine diphosphate + Enzyme N6-(lipoyl)lysine <=> [Dihydrolipoyllysine-residue acetyltransferase] S-acetyldihydrolipoyllysine + Thiamin diphosphate (R03270, EC 1.2.4.1). Catalysed by pyruvate dehydrogenase E1 component subunit alpha: pdhA; pyruvate dehydrogenase E1 component subunit beta: E7Y32_03640; pyruvate dehydrogenase E1 component: aceE.
(3) [Dihydrolipoyllysine-residue acetyltransferase] S-acetyldihydrolipoyllysine <=> Acetyl-CoA + Enzyme N6-(dihydrolipoyl)lysine. Acetyl-CoA + Enzyme N6-(dihydrolipoyl)lysine <=> CoA + [Dihydrolipoyllysine-residue acetyltransferase] S-acetyldihydrolipoyllysine (R02569, EC 2.3.1.12). Catalysed by pyruvate dehydrogenase E2 component (dihydrolipoyllysine-residue acetyltransferase): sucB (E7Y32_15010).
Alternative to steps 1-3: Pyruvate => Acetyl-CoA. Pyruvate + CoA + NAD+ <=> Acetyl-CoA + CO2 + NADH + H+ (R00209, EC 1.2.1.104). Catalysed by pyruvate dehydrogenase E1 component subunit alpha: pdhA; pyruvate dehydrogenase E1 component subunit beta: E7Y32_03640; pyruvate dehydrogenase E1 component: aceE; dihydrolipoyl dehydrogenase: lpdA; pyruvate dehydrogenase E2 component (dihydrolipoyllysine-residue acetyltransferase): sucB.
(4) Enzyme N6-(dihydrolipoyl)lysine <=> Enzyme N6-(lipoyl)lysine. Reaction R07618 (lpdA), as in step 3 of module M00011.

## Further reactions
Acetyl-CoA + Oxaloacetate <=> Citrate. Citrate + CoA <=> Acetyl-CoA + H2O + Oxaloacetate (R00351, EC 2.3.3.5). Catalysed by 2-methylcitrate synthase: E7Y32_15430.
Oxaloacetate => Phosphoenolpyruvate. GTP + Oxaloacetate <=> GDP + Phosphoenolpyruvate + CO2 (R00431, EC 4.1.1.32). Catalysed by phosphoenolpyruvate carboxykinase (GTP): E7Y32_02940.
Oxaloacetate => Phosphoenolpyruvate. ITP + Oxaloacetate <=> IDP + Phosphoenolpyruvate + CO2 (R00726, EC 4.1.1.32). Catalysed by phosphoenolpyruvate carboxykinase (GTP): E7Y32_02940.

## Modules complete in this genome
Citrate cycle, first carbon oxidation, oxaloacetate => 2-oxoglutarate (M00010)
Citrate cycle, second carbon oxidation, 2-oxoglutarate => oxaloacetate (M00011)
Gluconeogenesis, oxaloacetate => fructose-6P (M00003)
Pyruvate oxidation, pyruvate => acetyl-CoA (M00307)
Methylcitrate cycle (M00982)
